One subsystem of output_pathwaytools_HS (PaulineGHG/aucomana), a genome-scale metabolic model of an organism or community that the file does not name: 3 reactions and 3 genes.

1. phosphoglucomutase, alpha-D-glucose phosphate-specific
   α-D-glucopyranose 1-phosphate <=> D-glucopyranose 6-phosphate  (cytosol)
   Genes: EcHS_A0735

2. 1,4-alpha-glucan branching enzyme
   a (1→4)-α-D-glucan => a GlgE-glycogen  (cytosol)
   Genes: EcHS_A3632

3. trehalose-phosphatase
   α,α-trehalose 6-phosphate + H2O => α,α-trehalose + phosphate  (cytosol)
   Genes: EcHS_A1994

Subsystem: glycogen biosynthesis III (from alpha-maltose 1-phosphate)